Cardiolipin Biosynthesis CL(14:0/22:5(7Z,10Z,13Z,16Z,19Z)/18:0/20:4(5Z,8Z,11Z,14Z)) (SMP0221187)

Organism: Homo sapiens
Category: Metabolite Pathway / Metabolic

Description:
Cardiolipin (CL) is an important component of the inner mitochondrial membrane where it constitutes about 20% of the total lipid composition. It is essential for the optimal function of numerous enzymes that are involved in mitochondrial energy metabolism (Wikipedia). Cardiolipin biosynthesis occurs mainly in the mitochondria, but there also exists an alternative synthesis route for CDP-diacylglycerol that takes place in the endoplasmic reticulum. This second route may supplement this pathway. All membrane-localized enzymes are coloured dark green in the image. First, dihydroxyacetone phosphate (or glycerone phosphate) from glycolysis is used by the cytosolic enzyme glycerol-3-phosphate dehydrogenase [NAD(+)] to synthesize sn-glycerol 3-phosphate. Second, the mitochondrial outer membrane enzyme glycerol-3-phosphate acyltransferase esterifies an acyl-group to the sn-1 position of sn-glycerol 3-phosphate to form 1-acyl-sn-glycerol 3-phosphate (lysophosphatidic acid or LPA). Third, the enzyme 1-acyl-sn-glycerol-3-phosphate acyltransferase converts LPA into phosphatidic acid (PA or 1,2-diacyl-sn-glycerol 3-phosphate) by esterifying an acyl-group to the sn-2 position of the glycerol backbone. PA is then transferred to the inner mitochondrial membrane to continue cardiolipin synthesis. Fourth, magnesium-dependent phosphatidate cytidylyltransferase catalyzes the conversion of PA into CDP-diacylglycerol. Fifth, CDP-diacylglycerol--glycerol-3-phosphate 3-phosphatidyltransferase synthesizes phosphatidylglycerophosphate (PGP). Sixth, phosphatidylglycerophosphatase and protein-tyrosine phosphatase dephosphorylates PGP to form phosphatidylglycerol (PG). Last, cardiolipin synthase catalyzes the synthesis of cardiolipin by transferring a phosphatidyl group from a second CDP-diacylglycerol to PG. It requires a divalent metal cation cofactor.

Reactions among these elements:
1. Dihydroxyacetone phosphate + NADH => Glycerol 3-phosphate + NAD; catalysed by Glycerol-3-phosphate dehydrogenase [NAD(+)], cytoplasmic (GPD1)
2. CDP-DG(14:0/18:1(9Z)) + Glycerol 3-phosphate => PGP(14:0/18:1(9Z)) + Cytidine monophosphate; catalysed by CDP-diacylglycerol--glycerol-3-phosphate 3-phosphatidyltransferase, mitochondrial
3. Tetradecanoyl-CoA  + Glycerol 3-phosphate => Coenzyme A + LysoPA(14:0/0:0); catalysed by Glycerol-3-phosphate acyltransferase (GPAM), glycerol-3-phosphate acyltransferase
4. LysoPA(14:0/0:0) + Oleoyl-CoA => Coenzyme A + PA(14:0/18:1(9Z)); catalysed by 1-Acyl-sn-glycerol-3-phosphate acyltransferase epsilon

Proteins:
Glycerol-3-phosphate dehydrogenase [NAD(+)], cytoplasmic (GPD1, P21695); 1-Acyl-sn-glycerol-3-phosphate acyltransferase epsilon (AGPAT5, Q9NUQ2); Phosphatidate cytidylyltransferase 2 (CDS2, O95674); CDP-diacylglycerol--glycerol-3-phosphate 3-phosphatidyltransferase, mitochondrial (PGS1, Q32NB8); Phosphatidylglycerophosphatase and protein-tyrosine phosphatase 1 (PTPMT1, Q8WUK0); Cardiolipin synthase (CRLS1, Q9UJA2); Glycerol-3-phosphate acyltransferase

Genes in the diagram:
GPAM

Metabolites:
CDP-DG(14:0/18:1(9Z)); Coenzyme A; Cytidine monophosphate; Cytidine triphosphate; Dihydroxyacetone phosphate; Glycerol 3-phosphate; Hydrogen Ion; LysoPA(14:0/0:0); NAD; NADH; Oleoyl-CoA; PA(14:0/18:1(9Z)); PG(16:0/16:0); PGP(14:0/18:1(9Z)); Phosphate; Pyrophosphate; Tetradecanoyl-CoA ; Water

References:
PMID 16678169, PMID 21173190, PMID 22409430, PMID 16460752, PMID 24549054, PMID 7772607, PMID 14702039, PMID 17974005